One subsystem of 1247414.3 (emmamglass/PATHGENN), a genome-scale metabolic model of Neisseria gonorrhoeae NG-k51.05: 16 reactions and 14 genes.
The model file names no subsystems; reactions are grouped by the subsystem or pathway that their identifiers have in BiGG, VMH, KEGG or MetaCyc, so a group may be only a fragment of its pathway.
Gene identifiers with a prefix, such as ncz:NCTC10294_01743, appear to be sequence matches in KEGG and can belong to other species.

1. Aminodeoxychorismate Synthase, EC 2.6.1.85
   L-Glutamine + Chorismate <-> ADC + L-Glutamate  (cytosol)
   Genes: ncz:NCTC10294_01743 or ngk:NGK_2583 or rha:RHA1_ro06665

2. 7,8-dihydrofolate synthetase, EC 6.3.2.12, 6.3.2.17
   Dihydropteroate + ATP + L-Glutamate -> Dihydrofolate + ADP + Phosphate + H+  (cytosol)
   Genes: koa:H3L93_08340 or ngo:NGO0266

3. Aminodeoxychorismate Lyase, EC 4.1.3.38
   ADC -> ABEE + Pyruvate + H+  (cytosol)
   Genes: ncz:NCTC10294_01743 or ngk:NGK_2583

4. (2-amino-4-hydroxy-7,8-dihydropteridin-6-yl)methyl-diphosphate:4-aminobenzoate 2-amino-4-hydroxydihydropteridine-6-methenyltransferase, EC 2.5.1.15
   ABEE + 2-Amino-4-hydroxy-6-hydroxymethyl-7-8-dihydropteridinediphosphate -> PPi + Dihydropteroate  (cytosol)
   Genes: ngk:NGK_1569

5. 2-Amino-4-hydroxy-6-hydroxymethyl-7,8-dihydropteridine:4-, EC 2.5.1.15
   ABEE + 6-hydroxymethyl dihydropterin <-> H2O + Dihydropteroate  (cytosol)
   Genes: ngk:NGK_1569

6. 7-carboxy-7-carbaguanine:ammonia ligase (ADP-forming), EC 6.3.4.20
   2-amino-4-oxo-4,7-dihydro-3H-pyrrolo[2,3-d]pyrimidine-5-carboxylate + ATP + NH3 -> 7-Cyano-7-deazaguanine + H2O + ADP + Phosphate + H+  (cytosol)
   Genes: ngk:NGK_0175

7. Gtp 8,9-Hydrolase, EC 3.5.4.16
   H2O + GTP -> Formamidopyrimidine nucleoside triphosphate + H+  (cytosol)
   Genes: ngo:NGO0387 or fpd:CTM68_01020

8. Formamidopyrimidine Nucleoside Triphosphate Amidohydrolase, EC 3.5.4.16
   H2O + Formamidopyrimidine nucleoside triphosphate <-> 2,5-Diaminopyrimidine nucleoside triphosphate + Formate + H+  (cytosol)
   Genes: ngo:NGO0387 or fpd:CTM68_01020

9. 2,5-Diaminopyrimidine Nucleoside Triphosphate Mutase, EC 3.5.4.16
   2,5-Diaminopyrimidine nucleoside triphosphate <-> 2,5-Diamino-6-(5'-triphosphoryl-3',4'-trihydroxy-2'-oxopentyl)- amino-4-oxopyrimidine  (cytosol)
   Genes: ngo:NGO0387 or fpd:CTM68_01020

10. 2-Amino-4-Hydroxy-6-(Erythro-1,2,3-Trihydroxypropyl) Dihydropteridine Triphosphate Hydrolase, EC 3.5.4.16
   2,5-Diamino-6-(5'-triphosphoryl-3',4'-trihydroxy-2'-oxopentyl)- amino-4-oxopyrimidine -> H2O + 7,8-Dihydroneopterin 3'-triphosphate  (cytosol)
   Genes: ngo:NGO0387 or fpd:CTM68_01020

11. 2-Amino-4-Hydroxy-6-(Erythro-1,2,3-Trihydroxypropyl) Dihydropteridine Triphosphate Phosphohydrolase (Alkaline Optimum), EC 3.1.3.1
   7,8-Dihydroneopterin 3'-triphosphate + 3 H2O -> 3 Phosphate + 2 H+ + Dihydroneopterin  (cytosol)
   Genes: llm:llmg_1854

12. Dihydroneopterin Aldolase, EC 4.1.2.25
   Dihydroneopterin <-> Glycolaldehyde + 6-hydroxymethyl dihydropterin  (cytosol)
   Genes: ngo:NGO0857

13. 2-amino-4-hydroxy-6-hydroxymethyldihydropteridine diphosphokinase, EC 2.7.6.3
   ATP + 6-hydroxymethyl dihydropterin <-> 2-Amino-4-hydroxy-6-hydroxymethyl-7-8-dihydropteridinediphosphate + AMP + 2 H+  (cytosol)
   Genes: ngo:NGO0323

14. Dihydroneopterin triphosphate pyrophosphatase, EC 3.6.1.-, 3.6.1.67
   H2O + 7,8-Dihydroneopterin 3'-triphosphate -> Dihydroneopterin phosphate + PPi + H+  (cytosol)
   Genes: ngk:NGK_0359

15. 2-Amino-4-Hydroxy-6-(Erythro-1,2,3-Trihydroxypropyl) Dihydropteridine Triphosphate Lyase, EC 4.2.3.12
   7,8-Dihydroneopterin 3'-triphosphate <-> Triphosphate + 6-Pyruvoyltetrahydropterin  (cytosol)
   Genes: ngk:NGK_0177

16. 7,8-Dihydroneopterin 3'-Triphosphate Acetaldehyde-Lyase (6-Carboxy-5,6,7,8-Tetrahydropterin And Triphosphate-Forming), EC 4.1.2.50
   H2O + 7,8-Dihydroneopterin 3'-triphosphate <-> 2-amino-4-oxo-3,4,5,6,7,8-hexahydropteridine-6-carboxylate + H+ + Acetaldehyde + Triphosphate  (cytosol)
   Genes: ngk:NGK_0177

Genes: koa:H3L93_08340, ngo:NGO0266, ngo:NGO0857, ncz:NCTC10294_01743, ngk:NGK_2583, rha:RHA1_ro06665, ngk:NGK_0175, llm:llmg_1854, ngo:NGO0323, ngk:NGK_0359, ngk:NGK_0177, ngo:NGO0387, fpd:CTM68_01020, ngk:NGK_1569

Subsystem: Folate biosynthesis